A KEGG organism pathway
Organism: Bacillus anthracis SVA11 (Prokaryotes > Bacteria > Bacilli > Bacillus)
Projected from a reference pathway through KEGG orthologs, so not all of it need apply to this organism.

Reactions:
  UDP-N-acetyl-alpha-D-glucosamine => UDP-N-acetyl-3-(1-carboxyvinyl)-D-glucosamine. Phosphoenolpyruvate + UDP-N-acetyl-alpha-D-glucosamine <=> UDP-N-acetyl-3-(1-carboxyvinyl)-D-glucosamine + Orthophosphate (R00660, EC 2.5.1.7). Catalysed by UDP-N-acetylglucosamine 1-carboxyvinyltransferase: BAPAT_5301, BAPAT_5348.
  UDP-N-acetyl-3-(1-carboxyvinyl)-D-glucosamine => UDP-N-acetylmuramate. UDP-N-acetylmuramate + NAD+ <=> UDP-N-acetyl-3-(1-carboxyvinyl)-D-glucosamine + NADH + H+ (R03191, EC 1.3.1.98). Catalysed by UDP-N-acetylmuramate dehydrogenase: BAPAT_3883, BAPAT_5096.
  UDP-N-acetylmuramate => UDP-N-acetylmuramoyl-L-alanine. ATP + UDP-N-acetylmuramate + L-Alanine <=> ADP + Orthophosphate + UDP-N-acetylmuramoyl-L-alanine (R03193, EC 6.3.2.8). Catalysed by UDP-N-acetylmuramate--alanine ligase: BAPAT_4735.
  UDP-N-acetylmuramoyl-L-alanine => UDP-N-acetylmuramoyl-L-alanyl-D-glutamate. ATP + UDP-N-acetylmuramoyl-L-alanine + D-Glutamate <=> ADP + Orthophosphate + UDP-N-acetylmuramoyl-L-alanyl-D-glutamate (R02783, EC 6.3.2.9). Catalysed by UDP-N-acetylmuramoylalanine--D-glutamate ligase: BAPAT_3886.
  UDP-N-acetylmuramoyl-L-alanyl-gamma-D-glutamyl-L-lysine + D-Alanyl-D-alanine => UDPMurNAc(oyl-L-Ala-D-gamma-Glu-L-Lys-D-Ala-D-Ala). ATP + UDP-N-acetylmuramoyl-L-alanyl-gamma-D-glutamyl-L-lysine + D-Alanyl-D-alanine <=> ADP + Orthophosphate + UDPMurNAc(oyl-L-Ala-D-gamma-Glu-L-Lys-D-Ala-D-Ala) (R04573, EC 6.3.2.10). Catalysed by UDP-N-acetylmuramoyl-tripeptide--D-alanyl-D-alanine ligase: BAPAT_0233, BAPAT_2087.
  UDPMurNAc(oyl-L-Ala-D-gamma-Glu-L-Lys-D-Ala-D-Ala) + di-trans,poly-cis-Undecaprenyl phosphate => MurAc(oyl-L-Ala-D-gamma-Glu-L-Lys-D-Ala-D-Ala)-diphospho-undecaprenol. UDPMurNAc(oyl-L-Ala-D-gamma-Glu-L-Lys-D-Ala-D-Ala) + di-trans,poly-cis-Undecaprenyl phosphate <=> UMP + MurAc(oyl-L-Ala-D-gamma-Glu-L-Lys-D-Ala-D-Ala)-diphospho-undecaprenol (R05629, EC 2.7.8.13). Catalysed by phospho-N-acetylmuramoyl-pentapeptide-transferase: BAPAT_3887.
  MurAc(oyl-L-Ala-D-gamma-Glu-L-Lys-D-Ala-D-Ala)-diphospho-undecaprenol => Undecaprenyl-diphospho-N-acetylmuramoyl-(N-acetylglucosamine)-L-alanyl-gamma-D-glutamyl-L-lysyl-D-alanyl-D-alanine. MurAc(oyl-L-Ala-D-gamma-Glu-L-Lys-D-Ala-D-Ala)-diphospho-undecaprenol + UDP-N-acetyl-alpha-D-glucosamine <=> Undecaprenyl-diphospho-N-acetylmuramoyl-(N-acetylglucosamine)-L-alanyl-gamma-D-glutamyl-L-lysyl-D-alanyl-D-alanine + UDP (R05662, EC 2.4.1.227). Catalysed by UDP-N-acetylglucosamine--N-acetylmuramyl-(pentapeptide) pyrophosphoryl-undecaprenol N-acetylglucosamine transferase: BAPAT_3884, BAPAT_4294.
  UDP-N-acetylmuramoyl-L-alanyl-D-glutamate => UDP-N-acetylmuramoyl-L-alanyl-gamma-D-glutamyl-meso-2,6-diaminopimelate. ATP + UDP-N-acetylmuramoyl-L-alanyl-D-glutamate + meso-2,6-Diaminoheptanedioate <=> ADP + Orthophosphate + UDP-N-acetylmuramoyl-L-alanyl-gamma-D-glutamyl-meso-2,6-diaminopimelate (R02788, EC 6.3.2.13). Catalysed by UDP-N-acetylmuramoyl-L-alanyl-D-glutamate--2,6-diaminopimelate ligase: BAPAT_2487, BAPAT_3888.
  UDP-N-acetylmuramoyl-L-alanyl-gamma-D-glutamyl-meso-2,6-diaminopimelate + D-Alanyl-D-alanine => UDP-N-acetylmuramoyl-L-alanyl-D-glutamyl-6-carboxy-L-lysyl-D-alanyl-D-alanine. ATP + UDP-N-acetylmuramoyl-L-alanyl-gamma-D-glutamyl-meso-2,6-diaminopimelate + D-Alanyl-D-alanine <=> ADP + Orthophosphate + UDP-N-acetylmuramoyl-L-alanyl-D-glutamyl-6-carboxy-L-lysyl-D-alanyl-D-alanine (R04617, EC 6.3.2.10). Catalysed by UDP-N-acetylmuramoyl-tripeptide--D-alanyl-D-alanine ligase: BAPAT_0233, BAPAT_2087.
  UDP-N-acetylmuramoyl-L-alanyl-D-glutamyl-6-carboxy-L-lysyl-D-alanyl-D-alanine + di-trans,poly-cis-Undecaprenyl phosphate => Undecaprenyl-diphospho-N-acetylmuramoyl-L-alanyl-D-glutamyl-meso-2,6-diaminopimeloyl-D-alanyl-D-alanine. UDP-N-acetylmuramoyl-L-alanyl-D-glutamyl-6-carboxy-L-lysyl-D-alanyl-D-alanine + di-trans,poly-cis-Undecaprenyl phosphate <=> UMP + Undecaprenyl-diphospho-N-acetylmuramoyl-L-alanyl-D-glutamyl-meso-2,6-diaminopimeloyl-D-alanyl-D-alanine (R05630, EC 2.7.8.13). Catalysed by phospho-N-acetylmuramoyl-pentapeptide-transferase: BAPAT_3887.
  Undecaprenyl-diphospho-N-acetylmuramoyl-L-alanyl-D-glutamyl-meso-2,6-diaminopimeloyl-D-alanyl-D-alanine => Undecaprenyl-diphospho-N-acetylmuramoyl-(N-acetylglucosamine)-L-alanyl-D-glutamyl-meso-2,6-diaminopimeloyl-D-alanyl-D-alanine. Undecaprenyl-diphospho-N-acetylmuramoyl-L-alanyl-D-glutamyl-meso-2,6-diaminopimeloyl-D-alanyl-D-alanine + UDP-N-acetyl-alpha-D-glucosamine <=> Undecaprenyl-diphospho-N-acetylmuramoyl-(N-acetylglucosamine)-L-alanyl-D-glutamyl-meso-2,6-diaminopimeloyl-D-alanyl-D-alanine + UDP (R05032, EC 2.4.1.227). Catalysed by UDP-N-acetylglucosamine--N-acetylmuramyl-(pentapeptide) pyrophosphoryl-undecaprenol N-acetylglucosamine transferase: BAPAT_3884, BAPAT_4294.
  UDP-N-acetyl-3-(1-carboxyvinyl)-D-glucosamine => UDP-N-acetylmuramate. UDP-N-acetylmuramate + NADP+ <=> UDP-N-acetyl-3-(1-carboxyvinyl)-D-glucosamine + NADPH + H+ (R03192, EC 1.3.1.98). Catalysed by UDP-N-acetylmuramate dehydrogenase: BAPAT_3883, BAPAT_5096.
  D-Alanine <=> D-Alanyl-D-alanine. ATP + 2 D-Alanine <=> ADP + Orthophosphate + D-Alanyl-D-alanine (R01150, EC 6.3.2.4). Catalysed by D-alanine-D-alanine ligase: BAPAT_0231, BAPAT_2507.
  di-trans,poly-cis-Undecaprenol => di-trans,poly-cis-Undecaprenyl phosphate. ATP + di-trans,poly-cis-Undecaprenol <=> ADP + di-trans,poly-cis-Undecaprenyl phosphate (R05626, EC 2.7.1.66). Catalysed by undecaprenol kinase: BAPAT_4342.
  trans,trans-Farnesyl diphosphate => di-trans,poly-cis-Undecaprenyl diphosphate. trans,trans-Farnesyl diphosphate + 8 Isopentenyl diphosphate <=> di-trans,poly-cis-Undecaprenyl diphosphate + 8 Diphosphate (R06447, EC 2.5.1.31). Catalysed by undecaprenyl diphosphate synthase: BAPAT_3794.
  di-trans,poly-cis-Undecaprenyl diphosphate => di-trans,poly-cis-Undecaprenyl phosphate. di-trans,poly-cis-Undecaprenyl diphosphate + H2O <=> di-trans,poly-cis-Undecaprenyl phosphate + Orthophosphate (R05627, EC 3.6.1.27). Catalysed by undecaprenyl-diphosphatase: BAPAT_0259, BAPAT_0660, BAPAT_1321, BAPAT_2597; undecaprenyl-diphosphatase: BAPAT_2398, BAPAT_pXO20063.

Other genes on the map:
  BAPAT_1486: Penicillin-binding protein [K05366; EC 2.4.99.28, 3.4.16.4]
  BAPAT_2239: Penicillin-binding protein 1A/1B [K05366; EC 2.4.99.28, 3.4.16.4]
  BAPAT_1014: Penicillin-binding protein, 1A family [K12555; EC 2.4.99.28, 3.4.16.4]
  BAPAT_1389: Penicillin-binding protein 2A [K12555; EC 2.4.99.28, 3.4.16.4]
  BAPAT_5390: Penicillin-binding protein [K21464; EC 2.4.99.28, 3.4.16.4]
  BAPAT_3885: Cell division protein ftsW [K03588; EC 2.4.99.28]
  BAPAT_3989: Cell division protein,FtsW/RodA/SpoVE family [K03588; EC 2.4.99.28]
  BAPAT_1148: Cell cycle protein, FtsW/RodA/SpoVE family [K05837; EC 2.4.99.28]
  BAPAT_4202: Cell division protein, FtsW/RodA/SpoVE family [K05837; EC 2.4.99.28]
  BAPAT_3890: Penicillin-binding protein [K08724]
  BAPAT_3889: Sporulation specific penicillin-binding protein [K08384]
  BAPAT_2396: Penicillin-binding protein transpeptidase [K21465]
  BAPAT_2533: Penicillin-binding protein [K21465]
  BAPAT_2962: Penicillin-binding protein [K21465]
  BAPAT_4314: Penicillin binding protein transpeptidase [K21465]
  BAPAT_0010: Serine-type D-Ala-D-Ala carboxypeptidase DacA [K07258; EC 3.4.16.4]
  BAPAT_1209: D-alanyl-D-alanine carboxypeptidase [K07258; EC 3.4.16.4]
  BAPAT_1405: D-alanyl-D-alanine carboxypeptidase [K07258; EC 3.4.16.4]
  BAPAT_1863: D-alanyl-D-alanine carboxypeptidase [K07258; EC 3.4.16.4]
  BAPAT_2453: D-alanyl-D-alanine carboxypeptidase [K07258; EC 3.4.16.4]
  BAPAT_4121: D-Ala-D-Ala carboxypeptidase DacF [K07258; EC 3.4.16.4]
  BAPAT_5035: D-alanyl-D-alanine carboxypeptidase [K07258; EC 3.4.16.4]
  BAPAT_5405: D-alanyl-D-alanine carboxypeptidase [K07258; EC 3.4.16.4]
  BAPAT_1977: D-alanyl-D-alanine carboxypeptidase [K07260; EC 3.4.17.14]
  BAPAT_2419: D-alanyl-D-alanine carboxypeptidase [K07260; EC 3.4.17.14]
  BAPAT_4559: D-alanyl-D-alanine carboxypeptidase [K07260; EC 3.4.17.14]
  BAPAT_4896: VanY D-Ala-D-Ala carboxypeptidase Metallo peptidase MEROPS family M15B [K07260; EC 3.4.17.14]

Name of this pathway: Peptidoglycan biosynthesis - Bacillus anthracis SVA11
KEGG pathway bans00550
Class: Metabolism > Glycan biosynthesis and metabolism

Peptidoglycan is a macromolecule made of long aminosugar strands cross-linked by short peptides. It forms the cell wall in bacteria surrounding the cytoplasmic membrane. The glycan strands are typically comprised of repeating N-acetylglucosamine (GlcNAc) and N-acetylmuramic acid (MurNAc) disaccharides. Each MurNAc is linked to a peptide of three to five amino acid residues. Disaccharide subunits are first assembled on the cytoplasmic side of the bacterial membrane on a polyisoprenoid anchor (lipid I and II). Polymerization of disaccharide subunits by transglycosylases and cross-linking of glycan strands by transpeptidases occur on the other side of the membrane. Bacterial cell wall biosynthesis inhibitors form a major class of antibiotics.
